One subsystem of SRR9274592.asm1 (Gibbons-Lab/2021_microbiome_course_data), a genome-scale metabolic model of an organism or community that the file does not name: 3 reactions and 2 genes.
The model file names no subsystems; reactions are grouped by the subsystem or pathway that their identifiers have in BiGG, VMH, KEGG or MetaCyc, so a group may be only a fragment of its pathway.

- (S)-3-Methyl-2-oxopentanoate + L-Glutamate <-> 2-Oxoglutarate + L-Isoleucine in the cytosol. Branched-chain-amino-acid transaminase, encoded by k141_138_4.
- (S)-3-Methyl-2-oxopentanoate + CoA + 4 H+ + NAD+ -> CO2 + 2-methylbutanoyl-CoA + NADH in the cytosol. OIVD2E, no gene assigned.
- 3-Methyl-2-oxobutanoate + CoA + Oxidized ferredoxin -> CO2 + Reduced ferredoxin + H+ + Isobutyryl-CoA in the cytosol. VOR2bE, encoded by k141_85_50.

Subsystem: Stickland Reaction